Transport in Weissella koreensis
Subsystem of 165096.0 (lanl/friendlyNets), a genome-scale metabolic model of Weissella koreensis. It holds 95 reactions and 59 genes.
The model file names no subsystems; reactions are grouped by the subsystem or pathway that their identifiers have in BiGG, VMH, KEGG or MetaCyc, so a group may be only a fragment of its pathway.

1. L-methionine R-oxide transport via ABC system
   L-methionine R-oxide [extracellular space] + H2O [cytosol] + ATP [cytosol] -> L-methionine R-oxide [cytosol] + ADP [cytosol] + Phosphate [cytosol] + H+ [cytosol]
   Genes: WP_006846079.1 and WP_006846077.1

2. Lead (Pb+2) ABC transporter
   Pb [cytosol] + H2O [cytosol] + ATP [cytosol] -> Pb [extracellular space] + ADP [cytosol] + Phosphate [cytosol] + H+ [cytosol]
   Genes: WP_104914637.1 or WP_243133499.1 or WP_104914367.1 or WP_013989082.1 or WP_104914636.1

3. glycine transport in/out via proton symport, EC 2.A.3.1.-
   Glycine [extracellular space] + H+ [extracellular space] <-> Glycine [cytosol] + H+ [cytosol]
   Genes: WP_104914589.1

4. salicin transport via PEP:Pyr PTS
   Phosphoenolpyruvate [cytosol] + Salicin [extracellular space] <-> Pyruvate [cytosol] + Salicin-6P [cytosol]
   Genes: WP_006845077.1

5. D-glucosamine transport via PEP:Pyr PTS
   GLUM [extracellular space] + Phosphoenolpyruvate [cytosol] <-> D-Glucosamine phosphate [cytosol] + Pyruvate [cytosol]
   Genes: WP_006845077.1

6. D-fructose transport via PEP:Pyr PTS
   D-Fructose [extracellular space] + Phosphoenolpyruvate [cytosol] <-> D-fructose-1-phosphate [cytosol] + Pyruvate [cytosol]
   Genes: WP_006845077.1

7. mannitol transport via PEP:Pyr PTS
   D-Mannitol [extracellular space] + Phosphoenolpyruvate [cytosol] <-> D-mannitol-1-phosphate [cytosol] + Pyruvate [cytosol]
   Genes: WP_006845077.1

8. maltose transport via PEP:Pyr PTS
   Maltose [extracellular space] + Phosphoenolpyruvate [cytosol] <-> maltose-6-phosphate [cytosol] + Pyruvate [cytosol]
   Genes: WP_006845077.1

9. sucrose transport via PEP:Pyr PTS
   Sucrose [extracellular space] + Phosphoenolpyruvate [cytosol] <-> 6-Phosphosucrose [cytosol] + Pyruvate [cytosol]
   Genes: WP_006845077.1

10. Galactitol transport via PEP:Pyr PTS
   Dulcose [extracellular space] + Phosphoenolpyruvate [cytosol] <-> Galactitol 1-phosphate [cytosol] + Pyruvate [cytosol]
   Genes: WP_006845077.1

11. N-Acetyl-D-glucosamine transport via PEP:Pyr PTS
   N-Acetyl-D-glucosamine [extracellular space] + Phosphoenolpyruvate [cytosol] <-> Pyruvate [cytosol] + N-Acetyl-D-glucosamine 6-phosphate [cytosol]
   Genes: WP_006845077.1

12. arbutin transport via PEP:Pyr PTS
   Ursin [extracellular space] + Phosphoenolpyruvate [cytosol] <-> Arbutin-6P [cytosol] + Pyruvate [cytosol]
   Genes: WP_006845077.1

13. D-sorbitol transport via PEP:Pyr PTS (periplasm)
   Sorbitol [extracellular space] + Phosphoenolpyruvate [cytosol] <-> Sorbitol 6-phosphate [cytosol] + Pyruvate [cytosol]
   Genes: WP_006845077.1

14. D-mannose transport via PEP:Pyr PTS
   D-Mannose [extracellular space] + Phosphoenolpyruvate [cytosol] <-> D-mannose-6-phosphate [cytosol] + Pyruvate [cytosol]
   Genes: WP_006845812.1 or WP_006845810.1 or WP_006845812.1 or WP_006845077.1 or WP_006845811.1

15. D-glucose transport via PEP:Pyr PTS
   D-Glucose [extracellular space] + Phosphoenolpyruvate [cytosol] <-> D-glucose-6-phosphate [cytosol] + Pyruvate [cytosol]
   Genes: WP_006845076.1 or WP_006845077.1

16. trehalose transport via PEP:Pyr PTS
   TRHL [extracellular space] + Phosphoenolpyruvate [cytosol] <-> Trehalose 6-phosphate [cytosol] + Pyruvate [cytosol]
   Genes: WP_006845077.1

17. Cadmium-translocating P-type ATPase, EC 3.6.3.3, 3.6.3.46, 3.A.3.-.-
   Cd2+ [cytosol] + H2O [cytosol] + ATP [cytosol] -> Cd2+ [extracellular space] + ADP [cytosol] + Phosphate [cytosol] + H+ [cytosol]
   Genes: WP_104914637.1 or WP_243133499.1 or WP_104914367.1 or WP_013989082.1 or WP_104914636.1

18. cadminum transport out via antiport
   H+ [extracellular space] + K+ [extracellular space] + Cd2+ [cytosol] <-> H+ [cytosol] + K+ [cytosol] + Cd2+ [extracellular space]
   Genes: WP_155279787.1

19. H2Ot5
   H2O [cytosol] -> H2O [extracellular space]
   Genes: WP_006844837.1

20. D-gluconate transport via proton symport, reversible
   GLCN [extracellular space] + H+ [extracellular space] <-> GLCN [cytosol] + H+ [cytosol]
   Genes: WP_173677193.1

21. phosphate-transporting ATPase, EC 3.6.3.27, 3.A.1.7.-, 7.3.2.1
   Phosphate [extracellular space] + H2O [cytosol] + ATP [cytosol] -> ADP [cytosol] + 2 Phosphate [cytosol] + H+ [cytosol]
   Genes: WP_006845019.1 or WP_006845020.1 or WP_104914507.1 or WP_006845018.1 or WP_006845017.1 or WP_006845016.1

22. nonpolar-amino-acid-transporting ATPase, EC 3.6.3.22
   L-Methionine [extracellular space] + H2O [cytosol] + ATP [cytosol] -> L-Methionine [cytosol] + ADP [cytosol] + Phosphate [cytosol] + H+ [cytosol]
   Genes: WP_006846079.1 and WP_006846077.1

23. Transport of citrate, extracellular, EC 2.A.1.6.-
   Citrate [extracellular space] + H+ [extracellular space] <-> Citrate [cytosol] + H+ [cytosol]
   Genes: WP_104914732.1

24. D-serine transport via proton symport, EC 2.A.3.1.-
   D-Serine [extracellular space] + H+ [extracellular space] <-> D-Serine [cytosol] + H+ [cytosol]
   Genes: WP_104914589.1

25. spermidine transport via ABC system, EC 3.6.3.31
   Spermidine [extracellular space] + H2O [cytosol] + ATP [cytosol] -> ADP [cytosol] + Phosphate [cytosol] + H+ [cytosol] + Spermidine [cytosol]
   Genes: WP_006845063.1 or WP_006845066.1 or WP_006845064.1 or WP_006845065.1

26. SERt2, EC 2.A.42.-.-
   L-Serine [extracellular space] + H+ [extracellular space] <-> L-Serine [cytosol] + H+ [cytosol]
   Genes: WP_104914589.1

27. D-xylose transport in via proton symport
   Xylose [extracellular space] + H+ [extracellular space] <-> H+ [cytosol] + Xylose [cytosol]
   Genes: WP_006844932.1 or WP_006844928.1

28. D-methionine transport via ABC system, EC 7.4.2.j
   D-Methionine [extracellular space] + H2O [cytosol] + ATP [cytosol] -> D-Methionine [cytosol] + ADP [cytosol] + Phosphate [cytosol] + H+ [cytosol]
   Genes: WP_006846079.1 and WP_006846077.1

29. Butyro-betaine ABC transport
   Butyro-betaine [extracellular space] + H2O [cytosol] + ATP [cytosol] -> Butyro-betaine [cytosol] + ADP [cytosol] + Phosphate [cytosol] + H+ [cytosol]
   Genes: WP_006846060.1 and WP_006846060.1 and WP_013989423.1

30. putrescine transport via ABC system, EC 3.6.3.31
   Putrescine [extracellular space] + H2O [cytosol] + ATP [cytosol] -> Putrescine [cytosol] + ADP [cytosol] + Phosphate [cytosol] + H+ [cytosol]
   Genes: WP_006845063.1 or WP_006845066.1 or WP_006845064.1 or WP_006845065.1

31. Xanthine ion-coupled transport, EC 2.A.40.-.-
   XAN [extracellular space] + H+ [extracellular space] <-> H+ [cytosol] + XAN [cytosol]
   Genes: WP_006845046.1

32. allantoin transport in via proton symport
   Allantoin [extracellular space] + H+ [extracellular space] <-> Allantoin [cytosol] + H+ [cytosol]
   Genes: WP_006846087.1

33. riboflavin transport in via proton symport
   Riboflavin [extracellular space] + H+ [extracellular space] <-> H+ [cytosol] + Riboflavin [cytosol]
   Genes: WP_006846126.1

34. D-alanine transport via proton symport, EC 2.A.3.1.-
   D-Alanine [extracellular space] + H+ [extracellular space] <-> H+ [cytosol] + D-Alanine [cytosol]
   Genes: WP_104914589.1 or WP_104914589.1

35. cytosine transport in via proton symport
   Cytosine [extracellular space] + H+ [extracellular space] <-> H+ [cytosol] + Cytosine [cytosol]
   Genes: WP_006846087.1

36. Thiamine transporter
   Thiamin [extracellular space] + H+ [extracellular space] <-> Thiamin [cytosol] + H+ [cytosol]
   Genes: WP_006846087.1

37. L-lactate reversible transport via proton symport
   L-Lactate [extracellular space] + H+ [extracellular space] <-> L-Lactate [cytosol] + H+ [cytosol]
   Genes: WP_006844904.1

38. L-lysine transport in via proton symport (periplasm)
   L-Lysine [extracellular space] + H+ [extracellular space] <-> L-Lysine [cytosol] + H+ [cytosol]
   Genes: WP_006845644.1

39. Glycine betaine transport via ABC system, EC 3.A.1.12.-
   BET [extracellular space] + H2O [cytosol] + ATP [cytosol] -> BET [cytosol] + ADP [cytosol] + Phosphate [cytosol] + H+ [cytosol]
   Genes: (WP_006846060.1 and WP_006846060.1 and WP_013989423.1) or WP_013989423.1 or WP_006845772.1 or WP_006845771.1 or WP_006845771.1

40. Proton sodium antiport
   Na+ [extracellular space] + H+ [cytosol] <-> Na+ [cytosol] + H+ [extracellular space]
   Genes: WP_006844912.1 or WP_006845833.1 or WP_155279814.1 or WP_006845101.1 or WP_006844912.1 or WP_006845833.1 or WP_155279814.1 or WP_006845101.1

41. manganese transport in via proton symport, EC 2.A.55.-.-
   Mn2+ [extracellular space] + H+ [extracellular space] -> Mn2+ [cytosol] + H+ [cytosol]
   Genes: WP_006844945.1

42. arsenobetaine transport in via ABC system
   ARSENOBETAINE [extracellular space] + H2O [cytosol] + ATP [cytosol] -> ARSENOBETAINE [cytosol] + ADP [cytosol] + Phosphate [cytosol] + H+ [cytosol]
   Genes: WP_006846060.1 and WP_006846060.1 and WP_013989423.1

43. L-methionine S-oxide transport via ABC system
   L-Methionine S-oxide [extracellular space] + H2O [cytosol] + ATP [cytosol] -> L-Methionine S-oxide [cytosol] + ADP [cytosol] + Phosphate [cytosol] + H+ [cytosol]
   Genes: WP_006846079.1 and WP_006846077.1

44. Mercury (Hg+2) ABC transporter (periplasm)
   Hg2+ [cytosol] + H2O [cytosol] + ATP [cytosol] -> Hg2+ [extracellular space] + ADP [cytosol] + Phosphate [cytosol] + H+ [cytosol]
   Genes: WP_104914637.1 or WP_243133499.1 or WP_104914367.1 or WP_013989082.1 or WP_104914636.1

45. monosaccharide-transporting ATPase, EC 3.6.3.17
   D-Ribose [extracellular space] + H2O [cytosol] + ATP [cytosol] -> ADP [cytosol] + Phosphate [cytosol] + H+ [cytosol] + D-Ribose [cytosol]
   Genes: WP_006846051.1

46. Crotono-betaine ABC transport
   crotonobetaine [extracellular space] + H2O [cytosol] + ATP [cytosol] -> crotonobetaine [cytosol] + ADP [cytosol] + Phosphate [cytosol] + H+ [cytosol]
   Genes: WP_006846060.1 and WP_006846060.1 and WP_013989423.1

47. Uracil permease, EC 2.A.40.-.-
   Uracil [extracellular space] + H+ [extracellular space] <-> H+ [cytosol] + Uracil [cytosol]
   Genes: WP_006846087.1 or WP_155279763.1 or WP_155279763.1

48. ATP phosphohydrolase (polar-amino-acid-importing), EC 3.6.3.21, 7.4.2.1
   L-Glutamine [extracellular space] + H2O [cytosol] + ATP [cytosol] -> ADP [cytosol] + Phosphate [cytosol] + L-Glutamine [cytosol] + H+ [cytosol]
   Genes: WP_006845867.1 or WP_006845866.1

49. Lactose transport via proton symport (periplasm)
   LACT [extracellular space] + H+ [extracellular space] <-> H+ [cytosol] + LACT [cytosol]
   Genes: WP_104914481.1

50. thiamine transport via ABC system, EC 7.6.2.p
   H2O [cytosol] + ATP [cytosol] + Thiamin [extracellular space] -> ADP [cytosol] + Phosphate [cytosol] + H+ [cytosol] + Thiamin [cytosol]
   Genes: WP_006845130.1 or WP_104914652.1

51. Maltose permease MAL31, EC 2.A.56.-.-
   L-Malate [extracellular space] + H+ [extracellular space] <-> H+ [cytosol] + L-Malate [cytosol]
   Genes: WP_104914732.1

52. Mg2+-importing ATPase, EC 3.6.3.2, 7.2.2.m
   Mg [extracellular space] + H2O [cytosol] + ATP [cytosol] -> Mg [cytosol] + ADP [cytosol] + Phosphate [cytosol] + H+ [cytosol]

53. ATP phosphohydrolase (ferric-ion-transporting), EC 3.6.3.30, 7.2.2.e
   fe3 [extracellular space] + H2O [cytosol] + ATP [cytosol] -> ADP [cytosol] + Phosphate [cytosol] + H+ [cytosol] + fe3 [cytosol]

54. O2 transport via diffusion
   O2 [extracellular space] <-> O2 [cytosol]

55. CO2 transporter via diffusion
   CO2 [extracellular space] <-> CO2 [cytosol]

56. 4-Hydroxybenzoate transport via proton symport
   H+ [extracellular space] + 4-Hydroxybenzoate [extracellular space] -> 4-Hydroxybenzoate [cytosol] + H+ [cytosol]

57. AMP transport in/out via proton symport
   AMP [extracellular space] + H+ [extracellular space] -> AMP [cytosol] + H+ [cytosol]

58. CoA transporter
   CoA [extracellular space] -> CoA [cytosol]

59. Glycogen transport via proton symport
   H+ [extracellular space] + Glycogen [extracellular space] -> Glycogen [cytosol] + H+ [cytosol]

60. calcium transport in/out via proton antiporter, EC 2.A.19.-.-
   Ca2+ [extracellular space] + H+ [cytosol] -> Ca2+ [cytosol] + H+ [extracellular space]

61. Transport of 7,8-diaminononanoate, extracellular
   7-8-Diaminononanoate [cytosol] + H+ [cytosol] -> H+ [extracellular space] + 7-8-Diaminononanoate [extracellular space]

62. Tetrathionate transport in via proton symport
   H+ [extracellular space] + Tetrathionate [extracellular space] -> Tetrathionate [cytosol] + H+ [cytosol]

63. S-adenosylmethionine permease SAM3
   S-Adenosyl-L-methionine [extracellular space] + H+ [extracellular space] -> S-Adenosyl-L-methionine [cytosol] + H+ [cytosol]

64. Branched chain amino acid:H+ symporter (Isoleucine)
   H+ [extracellular space] + L-Isoleucine [extracellular space] -> H+ [cytosol] + L-Isoleucine [cytosol]

65. NADH dehydrogenase (demethylmenaquinone-8 & 2.8 protons), EC 1.6.5.3
   NAD [cytosol] + 2.8 H+ [extracellular space] + 2-Demethylmenaquinol 8 [cytosol] -> NADH [cytosol] + 3.8 H+ [cytosol] + 2-Demethylmenaquinone 8 [cytosol]

66. Heme transport via ABC system
   H2O [cytosol] + ATP [cytosol] + Heme [extracellular space] -> ADP [cytosol] + Phosphate [cytosol] + Heme [cytosol] + H+ [cytosol]

67. chorismate transport in/out via proton symport
   H+ [extracellular space] + Chorismate [extracellular space] -> Chorismate [cytosol] + H+ [cytosol]

68. L-tryptophan transport in via proton symport, EC 2.A.3.1.-
   L-Tryptophan [extracellular space] + H+ [extracellular space] -> L-Tryptophan [cytosol] + H+ [cytosol]

69. NADP transporter
   NADP [extracellular space] -> NADP [cytosol]

70. cobalt (Co+2) transport via diffusion (extracellular to periplasm)
   Co2+ [extracellular space] -> Co2+ [cytosol]

71. oligopeptide-transporting ATPase, EC 3.6.3.23, 3.A.1.5.-
   H2O [cytosol] + ATP [cytosol] + Ala-Leu [extracellular space] -> ADP [cytosol] + Phosphate [cytosol] + H+ [cytosol] + Ala-Leu [cytosol]

72. Transport of 8-amino-7-oxononanoate, extracellular
   H+ [extracellular space] + 8-Amino-7-oxononanoate [extracellular space] -> H+ [cytosol] + 8-Amino-7-oxononanoate [cytosol]

73. TYRt6, EC 2.A.3.1.-
   H+ [extracellular space] + L-Tyrosine [extracellular space] -> H+ [cytosol] + L-Tyrosine [cytosol]

74. M-diaminopimelic acid ABC transport (periplasm), EC 7.4.2.-
   H2O [cytosol] + ATP [cytosol] + meso-2,6-Diaminopimelate [extracellular space] -> ADP [cytosol] + Phosphate [cytosol] + H+ [cytosol] + meso-2,6-Diaminopimelate [cytosol]

75. L-valine transport in via proton symport
   H+ [extracellular space] + L-Valine [extracellular space] -> H+ [cytosol] + L-Valine [cytosol]

76. folate transport via proton simport
   H+ [extracellular space] + Folate [extracellular space] -> H+ [cytosol] + Folate [cytosol]

77. Dipeptide transport via ABC system (gly-asn), EC 3.A.1.5.-
   H2O [cytosol] + ATP [cytosol] + gly-asn-L [extracellular space] -> ADP [cytosol] + Phosphate [cytosol] + H+ [cytosol] + gly-asn-L [cytosol]

78. oligopeptide-transporting ATPase, EC 3.6.3.23, 3.A.1.5.-
   H2O [cytosol] + ATP [cytosol] + Ala-His [extracellular space] -> ADP [cytosol] + Phosphate [cytosol] + H+ [cytosol] + Ala-His [cytosol]

79. PHEt6, EC 2.A.3.1.-
   L-Phenylalanine [extracellular space] + H+ [extracellular space] -> L-Phenylalanine [cytosol] + H+ [cytosol]

80. 2obut transporter (mitochondrial)
   2-Oxobutyrate [cytosol] -> 2-Oxobutyrate [extracellular space]

81. 1,2 diacylglycerol transport via flipping (periplasm to cytoplasm, n-C18:0)
   1,2-Diacyl-sn-glycerol dioctadecanoyl [extracellular space] -> 1,2-Diacyl-sn-glycerol dioctadecanoyl [cytosol]

82. Reduced glutathione via ABC system (periplasm), EC 7.4.2.i
   H2O [cytosol] + ATP [cytosol] + GSH [extracellular space] -> ADP [cytosol] + Phosphate [cytosol] + GSH [cytosol] + H+ [cytosol]

83. magnesium (Mg+2) transport in/out via proton antiport (periplasm)
   2 H+ [cytosol] + Mg [extracellular space] -> 2 H+ [extracellular space] + Mg [cytosol]

84. TRANS-RXNBWI-115525
   H+ [cytosol] + fe3 [extracellular space] -> H+ [extracellular space] + fe3 [cytosol]

85. Transport of Fe2+
   H+ [extracellular space] + Fe2+ [extracellular space] -> H+ [cytosol] + Fe2+ [cytosol]

86. Copper transport via ABC system
   Cu2+ [extracellular space] + H2O [cytosol] + ATP [cytosol] -> Cu2+ [cytosol] + ADP [cytosol] + Phosphate [cytosol] + H+ [cytosol]
   Genes: WP_006845388.1 or WP_104914637.1 or WP_243133499.1 or WP_104914367.1 or WP_013989082.1 or WP_104914636.1

87. Copper-transporting ATPase, EC 3.6.3.-, 3.6.3.4, 3.A.3.-.-
   H2O [cytosol] + ATP [cytosol] + Cu2+ [cytosol] -> ADP [cytosol] + Phosphate [cytosol] + Cu2+ [extracellular space] + H+ [cytosol]
   Genes: WP_006845388.1 or WP_104914637.1 or WP_243133499.1 or WP_104914367.1 or WP_013989082.1 or WP_104914636.1

88. arginine/ornithine antiporter (periplasm)
   L-Arginine [extracellular space] + Ornithine [cytosol] <-> Ornithine [extracellular space] + L-Arginine [cytosol]
   Genes: WP_006846232.1 or WP_104914550.1 or WP_006845776.1 or WP_006845437.1

89. ornithine transport via diffusion (extracellular to periplasm)
   Ornithine [extracellular space] -> Ornithine [cytosol]

90. zinc transport via ABC system, EC 3.A.1.15.-, 7.2.2.s
   Zn2+ [extracellular space] + H2O [cytosol] + ATP [cytosol] -> Zn2+ [cytosol] + ADP [cytosol] + Phosphate [cytosol] + H+ [cytosol]
   Genes: (WP_006846099.1 and WP_006846098.1) or WP_006846097.1

91. ZN2t4
   K+ [extracellular space] + Zn2+ [cytosol] + H+ [extracellular space] <-> K+ [cytosol] + Zn2+ [extracellular space] + H+ [cytosol]
   Genes: WP_155279787.1

92. chloride (Cl-1) transport via diffusion (extracellular to periplasm)
   Cl- [cytosol] <-> Cl- [extracellular space]
   Genes: WP_006846129.1 or WP_006846129.1

93. Chloride/proton antiport
   H+ [cytosol] + 2 Cl- [extracellular space] -> H+ [extracellular space] + 2 Cl- [cytosol]

94. cytochrome-aa oxidase (2 protons translocated)
   cytochrome-aa-red [cytosol] + 0.5 O2 [cytosol] + 4 H+ [cytosol] -> cytochrome-aa-ox [cytosol] + H2O [cytosol] + 2 H+ [extracellular space]

95. cytochrome-aa reductase (menaquinol: 2 protons)
   Menaquinol 8 [cytosol] + cytochrome-aa-ox [cytosol] -> 2 H+ [extracellular space] + Menaquinone 8 [cytosol] + cytochrome-aa-red [cytosol]